Path2Models BMID000000141988: Phenylpropanoid biosynthesis
Organism: Variovorax paradoxus (strain EPS)
4 reactions and 2 genes.
The model assigns no subsystems; reactions are grouped by the KEGG pathway of their KEGG reaction, so a group may be only a fragment of its pathway. Arrows are two-way because the pipeline did not curate directions.

1. Donor:hydrogen-peroxide oxidoreductase, EC 1.11.1.21, 1.11.1.7
   4-hydroxycinnamyl alcohol <=> p-hydroxyphenyl lignin  (intracellular)
   Genes: Varpa_4634

2. Donor:hydrogen-peroxide oxidoreductase, EC 1.11.1.21, 1.11.1.7
   coniferol <=> guaiacyl lignin  (intracellular)
   Genes: Varpa_4634

3. Donor:hydrogen-peroxide oxidoreductase, EC 1.11.1.21, 1.11.1.7
   sinapyl alcohol <=> syringal lignin  (intracellular)
   Genes: Varpa_4634

4. beta-D-Glucosyl-2-coumarinate glucohydrolase, EC 3.2.1.21
   H2O + cis-beta-D-glucosyl-2-hydroxycinnamate <=> cis-2-coumarate + D-glucopyranose  (intracellular)
   Genes: Varpa_3557